One subsystem of clo.ace.001 (qks1lver/mass), a genome-scale metabolic model of Clostridium acetobutylicum ATCC 824: 11 reactions and 11 genes.

reaction | equation | compartment | EC | gene rule | PMID
aspartate kinase | ATP + 0.19 H+ + L-Aspartate <=> ADP + 4-Phospho-L-aspartate | cytoplasm | 2.7.2.4 | CAC0278|CAC1810 | -
aspartate-semialdehyde dehydrogenase | Orthophosphate + NADP+ + L-Aspartate 4-semialdehyde <=> 1.28 H+ + NADPH + 4-Phospho-L-aspartate | cytoplasm | 1.2.1.11 | CAC0022|CAC0568 | -
phosphoserine phosphatase | 0.27 H+ + H2O + O-Phospho-L-serine <=> Orthophosphate + L-Serine | cytoplasm | 3.1.3.3 | Unassigned | -
L-serine ammonia-lyase|threonine ammonia-lyase | 0.98 H+ + L-Serine => Pyruvate + NH3 | cytoplasm | 4.3.1.17, 4.3.1.19 | CAC0673|CAC0674 | -
glyoxylate reductase|glycerate dehydrogenase|hydroxypyruvate reductase | H+ + NADH + Hydroxypyruvate => NAD+ + D-Glycerate | cytoplasm | 1.1.1.26, 1.1.1.29, 1.1.1.81 | CAC2945 | -
phosphoglycerate dehydrogenase | NAD+ + 3-Phospho-D-glycerate <=> 1.1 H+ + NADH + 3-Phosphonooxypyruvate | cytoplasm | 1.1.1.95 | CAC0015|CAC0089 | -
homoserine kinase | ATP + L-Homoserine <=> ADP + 0.56 H+ + O-Phospho-L-homoserine | cytoplasm | 2.7.1.39 | CAC1235 | -
threonine synthase | 0.04 H+ + H2O + O-Phospho-L-homoserine <=> Orthophosphate + L-Threonine | cytoplasm | 4.2.3.1 | CAC0999 | -
threonine aldolase | L-Threonine => Acetaldehyde + Glycine | cytoplasm | 4.1.2.5 | CAC3420 | -
homoserine dehydrogenase | NADP+ + L-Homoserine <=> H+ + NADPH + L-Aspartate 4-semialdehyde | cytoplasm | 1.1.1.3 | CAC0998 | -
Unassigned | H+ + NADPH + Methylglyoxal <=> NADP+ + Hydroxyacetone | cytoplasm | 1.1.1.- | CAC3298|CAC3299 | -

Genes: CAC0673|CAC0674, CAC0278|CAC1810, Unassigned, CAC3420, CAC2945, CAC0999, CAC0015|CAC0089, CAC1235, CAC0998, CAC0022|CAC0568, CAC3298|CAC3299

Subsystem: Glycine and serine and threonine metabolism